Exchange and demand reactions in Lactiplantibacillus plantarum
Subsystem of Lactobacillus plantarum strain NRCC1 (Tjmoutinho/Lactobacillus), a genome-scale metabolic model of Lactiplantibacillus plantarum. It holds 102 reactions.

Boundary reactions, extracellular, both ways: H+; L-methionine R-oxide; Pb; Glycine; L-alanylglycine; ala-L-Thr-L; ala-L-glu-L; Salicin; Cd2+; GLUM; D-Fructose; Glycerol-3-phosphate; H2O; L-Glutamate; Na+; Cu2+; L-Arabinose; D-Mannitol; Cys-Gly; GLCN; NH3; Fe2+; Maltose; Glycerol; Gly-Met; Phosphate; L-Methionine; Choline sulfate; Zn2+; Choline; ala-L-asp-L; Sucrose; Dulcose; Gly-Phe; D-Serine; L-Serine; Xylose; Ferrichrome; D-Methionine; N-Acetyl-D-glucosamine; Butyro-betaine; Gly-Cys; Ursin; XAN; Gly-Gln; Allantoin; Riboflavin; Sorbitol; D-Alanine; Galactose; L-Malate; 2-Oxoglutarate; Cytosine; Mg; D-Mannose; Thiamin; L-Lactate; L-Lysine; BET; Gly-Tyr; fe3; Mn2+; Co2+; ARSENOBETAINE; L-Methionine S-oxide; Hg2+; Ala-Leu; gly-asp-L; D-Glucose; TRHL; D-Ribose; HYXN; crotonobetaine; gly-pro-L; Gly-Leu; BIOT; O2; gly-glu-L; Ala-Gln; Uracil; L-Glutamine; met-L-ala-L; gly-asn-L; K+; Ala-His; CELB; L-Inositol; CO2; L-Valine; PAN; Ca2+; Heme; Spermidine; Sulfate; Folate; Nicotinamide ribonucleotide; Cl-; L-Isoleucine; Lanosterol; ocdca; Menaquinone 7.
Boundary reactions, cytosol, both ways: Biomass.